Aminobenzoate degradation in Faecalicoccus pleomorphus (metagenomic species pangenome msp_0831)
Subsystem of Gut microbiome atlas model msp_0831, a genome-scale metabolic model of Faecalicoccus pleomorphus (metagenomic species pangenome msp_0831). It holds 5 reactions.
The model file names no subsystems; reactions are grouped by the subsystem or pathway that their identifiers have in BiGG, VMH, KEGG or MetaCyc, so a group may be only a fragment of its pathway.

- H2O + Benzoyl phosphate => Phosphate + 2 H+ + Benzoate in the cytosol. Benzoyl phosphate phosphohydrolase (EC 3.6.1.7), no gene assigned.
- 2 H2O + Cyanobenzene <=> NH3 + Benzoate in the cytosol. Nitrile aminohydrolase (EC 3.5.5.1), no gene assigned.
- H2O + 4-Nitrophenyl phosphate => Phosphate + H+ + PNP in the cytosol. 4-Nitrophenyl phosphate phosphohydrolase (EC 3.1.3.1, 3.1.3.2, 3.1.3.41), no gene assigned.
- H2O + Benzamide => NH3 + Benzoate in the cytosol. Acylamide aminohydrolase (EC 3.5.1.4), no gene assigned.
- Acetyl-CoA + 3-Hydroxy-5-oxohexanoate <=> Acetate + 3-Hydroxy-5-oxohexanoyl-CoA in the cytosol. 3-hydroxy-5-oxohexanoyl-CoA:acetate CoA-transferase (EC 2.8.3.8), no gene assigned.